One subsystem of 1440772.3 (emmamglass/Bacterial_Pathogens_GENRE_Database), a genome-scale metabolic model of Streptococcus pyogenes STAB901: 20 reactions and 4 genes.
The model file names no subsystems; reactions are grouped by the subsystem or pathway that their identifiers have in BiGG, VMH, KEGG or MetaCyc, so a group may be only a fragment of its pathway.
Gene identifiers with a prefix, such as spyo:STAB901_00385, appear to be sequence matches in KEGG and can belong to other species.

1. Trichloroethanol:NAD+ oxidoreductase, EC 1.1.1.1
   Chloral hydrate + NADH + H+ ⇌ Trichloroethanol + H2O + NAD  (cytosol)
   Genes: spyo:STAB901_00385 or std:SPPN_10495

2. glutathione-S-transferase, EC 2.5.1.18
   2,3-Epoxyaflatoxin B1 + GSH ⇌ Aflatoxin B1exo-8,9-epoxide-GSH  (cytosol)
   Genes: sar:SAR0971 or spy:SPy_0917

3. 1,1-Dichloroethylene-Epoxide:Glutathione S-(Chloroepoxyethyl)Transferase [2-(S-Glutathionyl)Acetyl-Chloride-Forming], EC 2.5.1.18
   2,2-Dichlorooxirane + GSH ⇌ 2-(S-Glutathionyl)acetyl chloride + H+ + Cl-  (cytosol)
   Genes: sar:SAR0971 or spy:SPy_0917

4. Trichloroethene:Glutathione S-(1,2-Dichlorovinyl)Transferase, EC 2.5.1.18
   GSH + TCE ⇌ DCVG + H+ + Cl-  (cytosol)
   Genes: sar:SAR0971 or spy:SPy_0917

5. 2-(S-Glutathionyl)Acetyl-Chloride:Glutathione 2-(S-Glutathionyl)Acetyltransferase, EC 2.5.1.18
   GSH + 2-(S-Glutathionyl)acetyl chloride ⇌ 2-(S-Glutathionyl)acetyl glutathione + H+ + Cl-  (cytosol)
   Genes: sar:SAR0971 or spy:SPy_0917

6. Chloroacetyl-Chloride:Glutathione S-Chloroacetyltransferase, EC 2.5.1.18
   Chloroacetyl chloride + GSH ⇌ S-(2-Chloroacetyl)glutathione + H+ + Cl-  (cytosol)
   Genes: sar:SAR0971 or spy:SPy_0917

7. 1-Nitro-5-Hydroxy-6-Glutathionyl-5,6-Dihydronaphthalene Glutathione-Lyase (Epoxide-Forming), EC 2.5.1.18
   1-Nitronaphthalene-5,6-oxide + GSH ⇌ 1-Nitro-5-hydroxy-6-glutathionyl-5,6-dihydronaphthalene  (cytosol)
   Genes: sar:SAR0971 or spy:SPy_0917

8. 1-Nitro-7-Hydroxy-8-Glutathionyl-7,8-Dihydronaphthalene Glutathione-Lyase (Epoxide-Forming), EC 2.5.1.18
   1-Nitronaphthalene-7,8-oxide + GSH ⇌ 1-Nitro-7-hydroxy-8-glutathionyl-7,8-dihydronaphthalene  (cytosol)
   Genes: sar:SAR0971 or spy:SPy_0917

9. 2,3-Dihydro-2-S-Glutathionyl-3-Hydroxy Bromobenzene Glutathione-Lyase (Epoxide-Forming), EC 2.5.1.18
   Bromobenzene-2,3-oxide + GSH ⇌ 2,3-Dihydro-2-S-glutathionyl-3-hydroxy bromobenzene  (cytosol)
   Genes: sar:SAR0971 or spy:SPy_0917

10. 7,8-dihydro-7-hydroxy-8-S-glutathionyl-benzo[a]pyrene hydrolase, EC 2.5.1.18
   Benzo[a]pyrene-cis-7,8-dihydrodiol + GSH ⇌ 7,8-Dihydro-7-hydroxy-8-S-glutathionyl-benzo[a]pyrene + H2O  (cytosol)
   Genes: sar:SAR0971 or spy:SPy_0917

11. (1S)-Hydroxy-(2S)-Glutathionyl-1,2-Dihydronaphthalene Glutathione-Lyase (Epoxide-Forming), EC 2.5.1.18
   (1S,2R)-Naphthalene epoxide + GSH ⇌ (1S)-Hydroxy-(2S)-glutathionyl-1,2-dihydronaphthalene  (cytosol)
   Genes: sar:SAR0971 or spy:SPy_0917

12. S-(2,2-Dichloro-1-Hydroxy)Ethyl-Glutathione 2,2-Dichloroacetaldehyde-Lyase (Glutathione-Forming), EC 2.5.1.18
   2,2-Dichloroacetaldehyde + GSH ⇌ S-(2,2-Dichloro-1-hydroxy)ethyl glutathione  (cytosol)
   Genes: sar:SAR0971 or spy:SPy_0917

13. 4,5-Dihydro-4-Hydroxy-5-S-Glutathionyl-Benzo[A]Pyrene Glutathione-Lyase (Epoxide-Forming), EC 2.5.1.18
   Benzo[a]pyrene-4,5-oxide + GSH ⇌ 4,5-Dihydro-4-hydroxy-5-S-glutathionyl-benzo[a]pyrene  (cytosol)
   Genes: sar:SAR0971 or spy:SPy_0917

14. 2-Bromoacetaldehyde:Glutathione S-(Formylmethyl)Transferase, EC 2.5.1.18
   2-Bromoacetaldehyde + GSH ⇌ HBr + S-(Formylmethyl)glutathione + H+  (cytosol)
   Genes: sar:SAR0971 or spy:SPy_0917

15. 1,2-Dibromoethane:Glutathione Ethylenetransferase, EC 2.5.1.18
   1,2-Dibromoethane + GSH ⇌ Glutathione episulfonium ion + H+ + 2 HBr  (cytosol)
   Genes: sar:SAR0971 or spy:SPy_0917

16. (1R)-Glutathionyl-(2R)-Hydroxy-1,2-Dihydronaphthalene Glutathione-Lyase (Epoxide-Forming), EC 2.5.1.18
   GSH + (1S,2R)-Naphthalene epoxide ⇌ (1R)-Glutathionyl-(2R)-hydroxy-1,2-dihydronaphthalene  (cytosol)
   Genes: sar:SAR0971 or spy:SPy_0917

17. 3,4-Dihydro-3-Hydroxy-4-S-Glutathionyl Bromobenzene Glutathione-Lyase (Epoxide-Forming), EC 2.5.1.18
   Bromobenzene-3,4-oxide + GSH ⇌ 3,4-Dihydro-3-hydroxy-4-S-glutathionyl bromobenzene  (cytosol)
   Genes: sar:SAR0971 or spy:SPy_0917

18. 1-Nitro-5-Glutathionyl-6-Hydroxy-5,6-Dihydronaphthalene Glutathione-Lyase (Epoxide-Forming), EC 2.5.1.18
   GSH + 1-Nitronaphthalene-5,6-oxide ⇌ 1-Nitro-5-glutathionyl-6-hydroxy-5,6-dihydronaphthalene  (cytosol)
   Genes: sar:SAR0971 or spy:SPy_0917

19. (1R)-Hydroxy-(2R)-Glutathionyl-1,2-Dihydronaphthalene Glutathione-Lyase (Epoxide-Forming), EC 2.5.1.18
   (1R,2S)-Naphthalene epoxide + GSH ⇌ (1R)-Hydroxy-(2R)-glutathionyl-1,2-dihydronaphthalene  (cytosol)
   Genes: sar:SAR0971 or spy:SPy_0917

20. 1-Nitro-7-Glutathionyl-8-Hydroxy-7,8-Dihydronaphthalene Glutathione-Lyase (Epoxide-Forming), EC 2.5.1.18
   GSH + 1-Nitronaphthalene-7,8-oxide ⇌ 1-Nitro-7-glutathionyl-8-hydroxy-7,8-dihydronaphthalene  (cytosol)
   Genes: sar:SAR0971 or spy:SPy_0917

Subsystem: Metabolism of xenobiotics by cytochrome P450